One subsystem of The Consensus Genome-Scale Metabolic Model of Yeast (hongzhonglu/digital_cell_course), a genome-scale metabolic model of Saccharomyces cerevisiae S288C: 10 reactions and 7 genes.

1. aldehyde dehydrogenase (tryptophol, NAD), EC 1.1.1.-, 1.1.1.1, 1.1.1.284
   H+ + indol-3-ylacetaldehyde + NADH -> NAD + tryptophol  (cytoplasm)
   Genes: ADH5 or SFA1 or ADH1
   Evidence: PMID 12702265
   KEGG R02679; MetaNetX MNXR95724

2. aldehyde dehydrogenase (tryptophol, NAD), EC 1.1.1.1
   H+ + indol-3-ylacetaldehyde + NADH -> NAD + tryptophol  (mitochondrion)
   Genes: ADH4 or ADH3
   Evidence: PMID 12499363
   KEGG R02679; MetaNetX MNXR95724

3. formaldehyde dehydrogenase, EC 1.1.1.-, 1.1.1.1, 1.1.1.284
   formaldehyde + glutathione + NAD -> H+ + NADH + S-formylglutathione  (cytoplasm)
   Genes: SFA1
   MetaNetX MNXR99236

4. tyrosine transaminase, EC 2.6.1.39, 2.6.1.57
   3-(4-hydroxyphenyl)pyruvate + L-glutamate <-> 2-oxoglutarate + L-tyrosine  (cytoplasm)
   Genes: ARO8
   Evidence: PMID 9491082, 9491083
   KEGG R00734; MetaNetX MNXR105000

5. tyrosine transaminase, EC 2.6.1.1
   3-(4-hydroxyphenyl)pyruvate + L-glutamate -> 2-oxoglutarate + L-tyrosine  (peroxisome)
   Genes: AAT2
   KEGG R00734; MetaNetX MNXR105000

6. acid phosphatase / phosphotransferase
   H2O + O(4)-phospho-L-tyrosine -> L-tyrosine + phosphate  (cytoplasm)
   MetaNetX MNXR104998
   Note: added after the Biolog update (PR #149); rhea:30863;O(4)-phospho-L-tyrosine_P Source

7. 4-Hydroxyphenylpyruvate:oxygen oxidoreductase (hydroxylating,decarboxylating), EC 1.13.11.27
   3-(4-hydroxyphenyl)pyruvate + oxygen -> CO2 + homogentisate  (cytoplasm)
   KEGG R02521; MetaNetX MNXR94843
   Note: added after the Biolog update (PR #149); rhea:16189;L-tyrosine_N Source

8. Homogentisate:oxygen 1,2-oxidoreductase (decyclizing), EC 1.13.11.5
   oxygen + homogentisate -> H+ + 4-maleylacetoacetate  (cytoplasm)
   KEGG R02519; MetaNetX MNXR100628
   Note: added after the Biolog update (PR #149); rhea:15449;L-tyrosine_N Source

9. 4-Maleylacetoacetate cis-trans-isomerase, EC 5.2.1.2
   4-maleylacetoacetate -> 4-fumarylacetoacetate  (cytoplasm)
   KEGG R03181; MetaNetX MNXR101325
   Note: added after the Biolog update (PR #149); rhea:14817;L-tyrosine_N Source

10. 4-fumarylacetoacetate fumarylhydrolase, EC 3.7.1.2
   H2O + 4-fumarylacetoacetate -> fumarate + H+ + acetoacetate  (cytoplasm)
   KEGG R01364; MetaNetX MNXR99706
   Note: added after the Biolog update (PR #149); rhea:10244;L-tyrosine_N Source

Genes: ADH5, SFA1, ADH1, ADH4, ADH3, ARO8, AAT2

Subsystem: Tyrosine metabolism